Terrisporobacter.1_gf (freiburgermsu/MSCommunity), a genome-scale metabolic model of an organism or community that the file does not name: subsystems with one or two reactions
The model file names no subsystems; reactions are grouped by the subsystem or pathway that their identifiers have in BiGG, VMH, KEGG or MetaCyc, so a group may be only a fragment of its pathway.

Biosynthesis of siderophore group nonribosomal peptides
1. Isochorismate pyruvate-hydrolase, EC 3.3.2.1
   H2O + Isochorismate => Pyruvate + 2,3-Dihydroxy-2,3-dihydrobenzoate  (cytosol)
   Genes: a039c1ac15b3f4bc5cf1db8a5f1cc0fd_5370

Benzoate degradation
1. (S)-3-Hydroxybutanoyl-CoA:NADP+ oxidoreductase, EC 1.1.1.157
   NADPH + H+ + Acetoacetyl-CoA => NADP + (S)-3-Hydroxybutyryl-CoA  (cytosol)
   Genes: a039c1ac15b3f4bc5cf1db8a5f1cc0fd_4284
2. 4-Carboxymuconolactone carboxy-lyase, EC 4.1.1.44
   H+ + 4-Carboxymuconolactone => CO2 + 3-oxoadipate-enol-lactone  (cytosol)
   Genes: a039c1ac15b3f4bc5cf1db8a5f1cc0fd_3372

(aminomethyl)phosphonate degradation
1. diphosphate phosphohydrolase, EC 3.6.1.1
   H2O + PPi => 2 Phosphate + H+  (cytosol)
   Genes: a039c1ac15b3f4bc5cf1db8a5f1cc0fd_1590

Taurine and hypotaurine metabolism
1. ATP:acetate phosphotransferase, EC 2.7.2.1, 2.7.2.15
   ATP + Acetate <=> ADP + Acetylphosphate  (cytosol)
   Genes: a039c1ac15b3f4bc5cf1db8a5f1cc0fd_403
2. acetyl-CoA:phosphate acetyltransferase, EC 2.3.1.8
   Phosphate + Acetyl-CoA <=> CoA + Acetylphosphate  (cytosol)
   Genes: a039c1ac15b3f4bc5cf1db8a5f1cc0fd_3319

poly(ribitol phosphate) wall teichoic acid biosynthesis I (B. subtilis)
1. UDP-N-acetyl-D-mannosamine:N-acetyl-beta-D-glucosaminyldiphosphoundecaprenol beta-1,4-N-acetylmannosaminyltransferase, EC 2.4.1.187
   UDP-N-acetyl-D-mannosamine + Undecaprenyl diphospho N-acetyl-glucosamine <=> UDP + N-Acetyl-beta-D-mannosaminyl-1,4-N-acetyl-D- glucosaminyldiphosphoundecaprenol  (cytosol)
   Genes: a039c1ac15b3f4bc5cf1db8a5f1cc0fd_4251

Lipopolysaccharide biosynthesis
1. 3-Deoxy-D-manno-octulosonate-8-phosphate 8-phosphohydrolase, EC 3.1.3.45
   H2O + 3-Deoxy-D-manno-octulosonate8-phosphate => Phosphate + KDO  (cytosol)
   Genes: a039c1ac15b3f4bc5cf1db8a5f1cc0fd_1278

L-lysine biosynthesis I
1. L-Aspartate-4-semialdehyde hydro-lyase (adding pyruvate and cyclizing), EC 4.2.1.52
   Pyruvate + L-Aspartate4-semialdehyde => 2 H2O + H+ + Dihydrodipicolinate  (cytosol)
   Genes: a039c1ac15b3f4bc5cf1db8a5f1cc0fd_1393

glycerol degradation I
1. glycerol transport in/out via diffusion reversible
   Glycerol [cytosol] <=> Glycerol [extracellular]
   Genes: a039c1ac15b3f4bc5cf1db8a5f1cc0fd_2475

Aminobenzoate degradation
1. Acylamide aminohydrolase, EC 3.5.1.4
   H2O + Benzamide => NH3 + Benzoate  (cytosol)
   Genes: a039c1ac15b3f4bc5cf1db8a5f1cc0fd_3940
2. 4-Nitrophenyl phosphate phosphohydrolase, EC 3.1.3.1, 3.1.3.2, 3.1.3.41
   H2O + 4-Nitrophenyl phosphate => Phosphate + PNP  (cytosol)
   Genes: a039c1ac15b3f4bc5cf1db8a5f1cc0fd_3600

Lipoic acid metabolism
1. ATP:lipoate adenylyltransferase, EC 2.7.7.63
   ATP + Lipoate => PPi + Lipoyl-AMP  (cytosol)
   Genes: a039c1ac15b3f4bc5cf1db8a5f1cc0fd_477
2. ATP:lipoate adenylyltransferase, EC 2.7.7.63
   ATP + (R)-Lipoic acid => PPi + Lipoyl-AMP  (cytosol)
   Genes: a039c1ac15b3f4bc5cf1db8a5f1cc0fd_477

superoxide radicals degradation
1. Superoxide:superoxide oxidoreductase, EC 1.15.1.1
   2 H+ + 2 O2- => O2 + H2O2  (cytosol)
   Genes: a039c1ac15b3f4bc5cf1db8a5f1cc0fd_837 or a039c1ac15b3f4bc5cf1db8a5f1cc0fd_2601

Ascorbate and aldarate metabolism
1. L-ascorbate 6-phosphate lactonase, EC 3.1.1.-
   H2O + L-Ascorbate 6-phosphate => 3-keto-L-gulonate-6-phosphate  (cytosol)
   Genes: a039c1ac15b3f4bc5cf1db8a5f1cc0fd_5555

C5-Branched dibasic acid metabolism
1. L-threo-3-Methylaspartate ammonia-lyase, EC 4.3.1.2
   L-threo-3-Methylaspartate <=> NH3 + Mesaconate  (cytosol)
   Genes: a039c1ac15b3f4bc5cf1db8a5f1cc0fd_1871 and (a039c1ac15b3f4bc5cf1db8a5f1cc0fd_6420 or a039c1ac15b3f4bc5cf1db8a5f1cc0fd_1906)
2. L-threo-3-Methylaspartate carboxy-aminomethylmutase, EC 5.4.99.1
   L-threo-3-Methylaspartate <=> L-Glutamate  (cytosol)
   Genes: a039c1ac15b3f4bc5cf1db8a5f1cc0fd_2736 and a039c1ac15b3f4bc5cf1db8a5f1cc0fd_2631

superpathway of chorismate metabolism
1. GTP 7,8-8,9-dihydrolase, EC 3.5.4.16
   H2O + GTP => Formate + H+ + 7,8-Dihydroneopterin 3'-triphosphate  (cytosol)
   Genes: a039c1ac15b3f4bc5cf1db8a5f1cc0fd_3052
2. 1,4-dihydroxy-2-naphthoate octaprenyltransferase, EC 2.5.1.74
   1-4-Dihydroxy-2-naphthoate + Farnesylfarnesylgeraniol => CO2 + PPi + 2-Demethylmenaquinol 8  (cytosol)

rubber biosynthesis
1. Farnesyl diphosphate:Isopentenyl diphosphate farnesyl cistransferase, EC 2.5.1.-
   Isopentenyldiphosphate + Farnesyldiphosphate => PPi + H+ + trans,trans,cis-Geranylgeranyl diphosphate  (cytosol)
   Genes: a039c1ac15b3f4bc5cf1db8a5f1cc0fd_1031

glycerol degradation V
1. Phosphoenolpyruvate:glycerone phosphotransferase, EC 2.7.1.121
   Phosphoenolpyruvate + Glycerone => Pyruvate + Glycerone-phosphate  (cytosol)
   Genes: a039c1ac15b3f4bc5cf1db8a5f1cc0fd_3786 and a039c1ac15b3f4bc5cf1db8a5f1cc0fd_602 and a039c1ac15b3f4bc5cf1db8a5f1cc0fd_4028

Biotin metabolism
1. S-Adenosyl-L-methionine:8-amino-7-oxononanoate aminotransferase, EC 2.6.1.62
   S-Adenosyl-L-methionine + 8-Amino-7-oxononanoate <=> 7-8-Diaminononanoate + S-Adenosyl-4-methylthio-2-oxobutanoate  (cytosol)
   Genes: a039c1ac15b3f4bc5cf1db8a5f1cc0fd_4939
2. 7,8-Diaminononanoate:carbon-dioxide cyclo-ligase, EC 6.3.3.3
   ATP + CO2 + 7-8-Diaminononanoate => ADP + Phosphate + 3 H+ + Dethiobiotin  (cytosol)
   Genes: a039c1ac15b3f4bc5cf1db8a5f1cc0fd_136

superpathway of methylglyoxal degradation
1. D-lactate dehydrogenase, EC 1.1.-.-, 1.1.2.4, 1.1.5.-
   D-Lactate + Ubiquinone-8 => Pyruvate + Ubiquinol-8  (cytosol)
   Genes: a039c1ac15b3f4bc5cf1db8a5f1cc0fd_5331

ophiobolin F biosynthesis
1. geranylgeranyl-diphosphate:isopentenyl-diphosphate transtransferase, EC 2.5.1.81
   Isopentenyldiphosphate + Geranylgeranyl diphosphate => PPi + H+ + pendp  (cytosol)
   Genes: a039c1ac15b3f4bc5cf1db8a5f1cc0fd_698

enterobacterial common antigen biosynthesis
1. UDP-N-acetyl-D-glucosamine:undecaprenyl-phosphate N-acetyl-D-glucosamine phosphotransferase, EC 2.7.8.33
   UDP-N-acetylglucosamine + Undecaprenylphosphate <=> UMP + Undecaprenyl diphospho N-acetyl-glucosamine  (cytosol)
   Genes: a039c1ac15b3f4bc5cf1db8a5f1cc0fd_3741

Fatty acid elongation
1. butanoyl-CoA:acetyl-CoA C-butanoyltransferase, EC 2.3.1.16, 2.3.1.9
   Acetyl-CoA + Butyryl-CoA <=> CoA + 3-Oxohexanoyl-CoA  (cytosol)
   Genes: a039c1ac15b3f4bc5cf1db8a5f1cc0fd_4902

Styrene degradation
1. AMID5, EC 3.5.1.4
   H2O + Acrylamide => NH3 + Acrylate  (cytosol)
   Genes: a039c1ac15b3f4bc5cf1db8a5f1cc0fd_3940

Tryptophan metabolism
1. Indole-3-acetamide amidohydrolase, EC 3.5.1.4
   H2O + Indole-3-acetamide => NH3 + Indoleacetate  (cytosol)
   Genes: a039c1ac15b3f4bc5cf1db8a5f1cc0fd_3940
2. rxn02989
   2-Amino-3-carboxymuconate semialdehyde => H2O + Quinolinate  (cytosol)

muropeptide degradation
1. L-alanyl-gamma-glutamate epimerase, EC 5.1.1.-, 5.1.1.20
   L-alanine-D-glutamate <=> L-alanine-L-glutamate  (cytosol)
   Genes: a039c1ac15b3f4bc5cf1db8a5f1cc0fd_1884
2. L-alanyl-gamma-L-glutamate peptidase, EC 3.4.13.18
   L-Glutamate + L-Alanine => H2O + L-alanine-L-glutamate  (cytosol)

sedoheptulose bisphosphate bypass
1. ATP:Sedoheptulose 7-phosphate 1-phosphotransferase, EC 2.7.1.11
   ATP + Sedoheptulose7-phosphate => ADP + H+ + Sedoheptulose 1,7-bisphosphate  (cytosol)
   Genes: a039c1ac15b3f4bc5cf1db8a5f1cc0fd_1234

base-degraded thiamine salvage
1. 4-amino-5-aminomethyl-2-methylpyrimidine aminohydrolase, EC 3.5.99.2
   NH3 + Toxopyrimidine => H2O + (4-amino-2-methylpyrimidin-5-yl)methanaminium  (cytosol)
   Genes: a039c1ac15b3f4bc5cf1db8a5f1cc0fd_5174

thiazole biosynthesis II (aerobic bacteria)
1. thiazole synthase, EC 2.8.1.10
   1-deoxy-D-xylulose5-phosphate + Iminoglycine + C-terminal Gly-NH-CH(2)-C(O)SH residue => 2 H2O + (2R,5Z)-4-methyl-5-[2-(phosphonatooxy)ethylidene]-2,5-dihydro-1,3-thiazole-2-carboxylate + C-terminal Gly-Gly residue  (cytosol)
   Genes: a039c1ac15b3f4bc5cf1db8a5f1cc0fd_4831

cytidylyl molybdenum cofactor biosynthesis
1. molybdenum cofactor cytidylyltransferase, EC 2.7.7.76
   CTP + Mo-molybdopterin <=> PPi + MCD  (cytosol)
   Genes: a039c1ac15b3f4bc5cf1db8a5f1cc0fd_3367 or a039c1ac15b3f4bc5cf1db8a5f1cc0fd_315

reductive acetyl coenzyme A pathway I (homoacetogenic bacteria)
1. acetyl-CoA:corrinoid protein O-acetyltransferase, EC 2.3.1.169
   Acetyl-CoA + Corrinoid-Fe-S-proteins [c0] <=> CoA + CO + CH3-Co(III)FeSP  (cytosol)
   Genes: a039c1ac15b3f4bc5cf1db8a5f1cc0fd_1175
2. [c0], EC 1.2.7.4
   H2O + CO + 2 Oxidizedferredoxin <=> CO2 + 3 H+ + 2 Reducedferredoxin  (cytosol)
   Genes: a039c1ac15b3f4bc5cf1db8a5f1cc0fd_3051 or a039c1ac15b3f4bc5cf1db8a5f1cc0fd_2538

pyruvate fermentation to acetate and lactate I
1. pyruvate:NAD+ 2-oxidoreductase (CoA-acetylating), EC 1.2.1.-, 1.2.1.M10, 1.2.4.1
   NAD + CoA + Pyruvate => NADH + CO2 + Acetyl-CoA  (cytosol)
   Genes: a039c1ac15b3f4bc5cf1db8a5f1cc0fd_118

bis(tungstenpterin) cofactor biosynthesis
1. tungstate transport via ABC system (periplasm), EC 7.3.2.g
   H2O [cytosol] + ATP [cytosol] + tungstate [extracellular] => ADP [cytosol] + Phosphate [cytosol] + H+ [cytosol] + tungstate [cytosol]
   Genes: a039c1ac15b3f4bc5cf1db8a5f1cc0fd_2788 and a039c1ac15b3f4bc5cf1db8a5f1cc0fd_1195

L-ascorbate degradation I (bacterial, anaerobic)
1. L-ascorbate transport via PEP:Pyr PTS (periplasm)
   L-Ascorbate [extracellular] + Phosphoenolpyruvate [cytosol] <=> Pyruvate [cytosol] + L-Ascorbate 6-phosphate [cytosol]
   Genes: a039c1ac15b3f4bc5cf1db8a5f1cc0fd_3945 and a039c1ac15b3f4bc5cf1db8a5f1cc0fd_4906

ATP biosynthesis
1. F(1)-ATPase, EC 3.6.3.14, 7.1.2.2
   ADP [cytosol] + Phosphate [cytosol] + 4 H+ [extracellular] <=> H2O [cytosol] + ATP [cytosol] + 3 H+ [cytosol]
   Genes: a039c1ac15b3f4bc5cf1db8a5f1cc0fd_1853 and a039c1ac15b3f4bc5cf1db8a5f1cc0fd_1468 and a039c1ac15b3f4bc5cf1db8a5f1cc0fd_518 and a039c1ac15b3f4bc5cf1db8a5f1cc0fd_1732 and a039c1ac15b3f4bc5cf1db8a5f1cc0fd_89 and a039c1ac15b3f4bc5cf1db8a5f1cc0fd_340 and a039c1ac15b3f4bc5cf1db8a5f1cc0fd_759 and a039c1ac15b3f4bc5cf1db8a5f1cc0fd_2626

thiamine diphosphate biosynthesis I (E. coli)
1. thiamin phosphate synthase, EC 2.5.1.3
   H+ + 4-Amino-2-methyl-5-diphosphomethylpyrimidine + (2R,5Z)-4-methyl-5-[2-(phosphonatooxy)ethylidene]-2,5-dihydro-1,3-thiazole-2-carboxylate => CO2 + PPi + Thiamine phosphate  (cytosol)
   Genes: a039c1ac15b3f4bc5cf1db8a5f1cc0fd_2460

bis(guanylyl molybdenum cofactor) biosynthesis
1. [c0]
   H+ + Molybdopterin + Mo-molybdopterin <=> H2O + bis(molybdenum cofactor)  (cytosol)
   Genes: a039c1ac15b3f4bc5cf1db8a5f1cc0fd_2857
2. [c0], EC 2.7.7.77
   2 GTP + bis(molybdenum cofactor) <=> 2 PPi + bis(guanylyl molybdopterin) cofactor  (cytosol)
   Genes: a039c1ac15b3f4bc5cf1db8a5f1cc0fd_2857

prenylated FMNH2 biosynthesis
1. [c0], EC 2.5.1.129
   FMNH2 + DMAP <=> Phosphate + 3,3,4,5-tetramethyl-7-[(2S,3S,4R)-2,3,4-trihydroxy-5-(phosphonatooxy)pentyl]-2,3-dihydro-1H,7H-naphtho[1,8-fg]pteridine-9,11(8H,10H)-dione  (cytosol)
   Genes: a039c1ac15b3f4bc5cf1db8a5f1cc0fd_5922

biotin biosynthesis II
1. L-lysine:8-amino-7-oxononanoate aminotransferase, EC 2.6.1.105
   L-Lysine + 8-Amino-7-oxononanoate <=> 7-8-Diaminononanoate + Allysine  (cytosol)
   Genes: a039c1ac15b3f4bc5cf1db8a5f1cc0fd_4939

thiazole biosynthesis I (facultative anaerobic bacteria)
1. [c0], EC 4.1.99.19
   NADPH + S-Adenosyl-L-methionine + L-Tyrosine => NADP + L-Methionine + p-Cresol + 5'-Deoxyadenosine + Iminoglycine + H+  (cytosol)
   Genes: a039c1ac15b3f4bc5cf1db8a5f1cc0fd_5986
2. [c0]
   C15812 + Adenylated-ThiS-Proteins + 2 Reducedferredoxin => AMP + Sulfur-Carrier-Proteins-ThiI + C-terminal Gly-NH-CH(2)-C(O)SH residue + 2 Oxidizedferredoxin  (cytosol)
   Genes: a039c1ac15b3f4bc5cf1db8a5f1cc0fd_1741

guanylyl molybdenum cofactor biosynthesis
1. MobA, EC 2.7.7.77
   GTP + Mo-molybdopterin <=> PPi + MGD  (cytosol)
   Genes: a039c1ac15b3f4bc5cf1db8a5f1cc0fd_2857

methylerythritol phosphate pathway I
1. [c0], EC 1.17.7.3
   H2O + 1-Hydroxy-2-methyl-2-butenyl 4-diphosphate + Oxidized-flavodoxins <=> 2 H+ + 2-C-methyl-D-erythritol2-4-cyclodiphosphate + Reduced-flavodoxins  (cytosol)
   Genes: a039c1ac15b3f4bc5cf1db8a5f1cc0fd_1161

Entner-Doudoroff pathway III (semi-phosphorylative)
1. RXN-3443, EC 1.2.1.3
   H2O + NAD + Glyceraldehyde3-phosphate => NADH + 2 H+ + 3-Phosphoglycerate  (cytosol)
   Genes: a039c1ac15b3f4bc5cf1db8a5f1cc0fd_1511

thioredoxin pathway
1. NADPH-thioredoxin reductase, EC 1.8.1.9
   NADP + Red-Thioredoxin + H+ <=> NADPH + Ox-Thioredoxin  (cytosol)
   Genes: a039c1ac15b3f4bc5cf1db8a5f1cc0fd_319

tetrahydromethanopterin biosynthesis
1. [c0]
   (1S)-1-(4-aminophenyl)-1,4-anhydro-5-O-phosphonato-D-ribitol + [1-(2-amino-7-methyl-4-oxo-7,8-dihydro-3H-pteridin-6-yl)]ethyl diphosphate => PPi + [1-(2-amino-7-methyl-4-oxo-7,8-dihydro-3H-pteridin-6-yl)]ethyl-4-(beta-D-ribofuranosyl)aminobenzene 5'-phosphate + H+  (cytosol)
   Genes: a039c1ac15b3f4bc5cf1db8a5f1cc0fd_2426

glycogen degradation I
1. maltodextrin phosphorylase, EC 2.4.1.1
   Phosphate + Maltotetraose <=> Glucose-1-phosphate + Amylotriose  (cytosol)
   Genes: a039c1ac15b3f4bc5cf1db8a5f1cc0fd_1859 and a039c1ac15b3f4bc5cf1db8a5f1cc0fd_5892

thiazole component of thiamine diphosphate biosynthesis I
1. cysteine:[ThiI sulfur-carrier protein]-L-cysteine sulfurtransferase desulfurase
   L-Cysteine + Sulfur-Carrier-Proteins-ThiI => L-Alanine + C15812  (cytosol)
   Genes: a039c1ac15b3f4bc5cf1db8a5f1cc0fd_1279

aminopropanol phosphate biosynthesis II
1. L-2-amino-3-oxobutanoate decarboxylation (spontaneous)
   H+ + L-2-Amino-acetoacetate => CO2 + Aminoacetone  (cytosol)

L-lysine degradation VII
1. RXN-8243
   H2O2 + 2-Oxo-6-aminocaproate => H2O + CO2 + 5-Aminopentanoate  (cytosol)

Biomass and maintenance functions
1. ATP maintenance requirement, EC 3.6.1.15, 3.6.1.3, 3.6.1.5
   H2O + ATP => ADP + Phosphate + H+  (cytosol)

superpathway of purines degradation in plants
1. Guanosine aminohydrolase, EC 3.5.4.15
   NH3 + Xanthosine => H2O + H+ + Guanosine  (cytosol)

Carbon fixation pathways in prokaryotes
1. (3S)-citryl-CoA oxaloacetate-lyase (acetyl-CoA-forming), EC 4.1.3.34
   Acetyl-CoA + Oxaloacetate + H+ => (3S)-Citryl-CoA  (cytosol)

Cyanoamino acid metabolism
1. 3-Cyano-L-alanine aminohydrolase, EC 3.5.5.4
   NH3 + L-Aspartate => 2 H2O + L-3-Cyanoalanine  (cytosol)
2. L-asparagine hydro-lyase (3-cyanoalanine-forming), EC 4.2.1.65
   L-3-Cyanoalanine + H2O => L-Asparagine  (cytosol)

Synthesis and degradation of ketone bodies
1. succinyl-CoA:acetoacetate CoA-transferase, EC 2.8.3.5
   Succinate + Acetoacetyl-CoA => Succinyl-CoA + Acetoacetate  (cytosol)
2. (S)-3-hydroxy-3-methylglutaryl-CoA acetoacetate-lyase (acetyl-CoA-forming), EC 4.1.3.4
   Acetyl-CoA + Acetoacetate => HMG-CoA  (cytosol)

vancomycin resistance I
1. D-Ala-D-Ala dipeptidase, EC 3.4.13.22, 3.4.17.14
   2 D-Alanine => H2O + Ala-Ala  (cytosol)